KBase model GCF_001685465.1: Porphyrin and chlorophyll metabolism
Organism: Vibrio scophthalmi
26 reactions and 21 genes.
The model file names no subsystems; reactions are grouped by the subsystem or pathway that their identifiers have in BiGG, VMH, KEGG or MetaCyc, so a group may be only a fragment of its pathway.

1. Uroporphyrinogen I carboxy-lyase, EC 4.1.1.37
   4 H+ + UroporphyrinogenI <-> 4 CO2 + CoproporphyrinogenI  (cytosol)
   Genes: VSVS12_RS14430
   KEGG R04972

2. ATP:cob(I)yrinic acid-a,c-diamide Cobeta-adenosyltransferase, EC 2.5.1.17
   ATP + H+ + Cob(I)yrinate diamide <-> Triphosphate + Adenosyl cobyrinate diamide  (cytosol)
   Genes: VSVS12_RS18070 and VSVS12_RS05345
   KEGG R05220

3. ATP:cobinamide Cobeta-adenosyltransferase, EC 2.5.1.17
   ATP + H+ + Cobinamide <-> Triphosphate + Adenosyl cobinamide  (cytosol)
   Genes: VSVS12_RS18070 and VSVS12_RS05345
   KEGG R07268

4. Adenosyl cobinamide kinase, EC 2.7.1.156
   ATP + Adenosyl cobinamide <-> ADP + H+ + Adenosyl cobinamide phosphate  (cytosol)
   Genes: VSVS12_RS07930
   KEGG R05221

5. adenosylcobyric acid:(R)-1-aminopropan-2-yl phosphate ligase, EC 6.3.1.10
   ATP + (R)-1-Aminopropan-2-yl phosphate + Adenosylcobyric acid <-> ADP + Phosphate + H+ + Adenosyl cobinamide phosphate  (cytosol)
   Genes: VSVS12_RS12920
   KEGG R06529

6. Adenosyl cobinamide phosphate guanyltransferase, EC 2.7.7.62
   GTP + Adenosyl cobinamide phosphate <-> PPi + H+ + Adenosylcobinamide-GDP  (cytosol)
   Genes: VSVS12_RS07930
   KEGG R05222

7. Adenosylcobalamin 5'-phosphate synthase, EC 2.7.8.26
   alpha-Ribazole + Adenosylcobinamide-GDP <-> H+ + GMP + Calomide  (cytosol)
   Genes: VSVS12_RS07925
   KEGG R05223

8. rxn04413, EC 2.7.1.156
   GTP + Adenosyl cobinamide <-> GDP + H+ + Adenosyl cobinamide phosphate  (cytosol)
   Genes: VSVS12_RS07930
   KEGG R06558

9. adenosylcobyric acid:(R)-1-aminopropan-2-ol ligase (ADP-forming), EC 6.3.1.10
   ATP + 1-Aminopropan-2-ol + Adenosylcobyric acid <-> ADP + Phosphate + H+ + Adenosyl cobinamide  (cytosol)
   Genes: VSVS12_RS12920
   KEGG R07302

10. adenosylcobyric acid synthase (glutamine-hydrolysing), EC 6.3.5.10
   4 H2O + 4 ATP + 4 L-Glutamine + Adenosyl cobyrinate diamide <-> 4 ADP + 4 Phosphate + 4 L-Glutamate + 4 H+ + Adenosylcobyric acid  (cytosol)
   Genes: VSVS12_RS18990
   KEGG R05225

11. L-Glutamate:tRNA(Glu) ligase (AMP-forming), EC 6.1.1.17, 6.1.1.24
   ATP + L-Glutamate + tRNA-Glu -> PPi + AMP + H+ + L-Glutamyl-tRNA-Glu  (cytosol)
   Genes: VSVS12_RS04770
   KEGG R05578

12. L-glutamate-semialdehyde: NADP+ oxidoreductase(L-glutamyl-tRNA(Glu)-forming), EC 1.2.1.70
   NADPH + H+ + L-Glutamyl-tRNA-Glu <-> NADP + L-Glutamate1-semialdehyde + tRNA-Glu  (cytosol)
   Genes: VSVS12_RS05005
   KEGG R04109

13. (S)-4-Amino-5-oxopentanoate 4,5-aminomutase, EC 5.4.3.8
   5-Aminolevulinate <-> L-Glutamate1-semialdehyde  (cytosol)
   Genes: VSVS12_RS03560
   KEGG R02272

14. 5-aminolevulinate hydro-lyase (adding 5-aminolevulinate and cyclizing; porphobilinogen-forming), EC 4.2.1.24
   2 5-Aminolevulinate -> 2 H2O + H+ + Porphobilinogen  (cytosol)
   Genes: VSVS12_RS00625
   KEGG R00036

15. porphobilinogen:(4-[2-carboxyethyl]-3-[carboxymethyl]pyrrol-2-yl)methyltransferase (hydrolysing), EC 2.5.1.61, 4.3.1.8
   H2O + 4 Porphobilinogen -> 4 NH3 + Hydroxymethylbilane  (cytosol)
   Genes: VSVS12_RS00220
   KEGG R00084

16. Hydroxymethylbilane hydro-lyase(cyclizing), EC 4.2.1.75
   Hydroxymethylbilane <-> H2O + UroporphyrinogenIII  (cytosol)
   Genes: VSVS12_RS00225
   KEGG R03165

17. Uroporphyrinogen-III carboxy-lyase, EC 4.1.1.37
   4 H+ + UroporphyrinogenIII <-> 4 CO2 + CoproporphyrinogenIII  (cytosol)
   Genes: VSVS12_RS14430
   KEGG R03197

18. coproporphyrinogen-III:S-adenosyl-L-methionine oxidoreductase(decarboxylating), EC 1.3.98.3, 1.3.99.22
   2 S-Adenosyl-L-methionine + CoproporphyrinogenIII <-> 2 CO2 + 2 L-Methionine + ProtoporphyrinogenIX + 2 5'-Deoxyadenosine  (cytosol)
   Genes: VSVS12_RS00585
   KEGG R06895

19. Coproporphyrinogen:oxygen oxidoreductase(decarboxylating), EC 1.3.3.3
   O2 + 2 H+ + CoproporphyrinogenIII <-> 2 H2O + 2 CO2 + ProtoporphyrinogenIX  (cytosol)
   Genes: VSVS12_RS01310
   KEGG R03220

20. Nicotinate-nucleotide:dimethylbenzimidazole phospho-D-ribosyltransferase, EC 2.4.2.21
   Nicotinate ribonucleotide + Dimethylbenzimidazole <-> H+ + Niacin + alpha-Ribazole 5'-phosphate  (cytosol)
   Genes: VSVS12_RS07920
   KEGG R04148

21. alpha-ribazole 5-phosphate phosphatase, EC 3.1.3.73
   H2O + alpha-Ribazole 5'-phosphate -> Phosphate + alpha-Ribazole  (cytosol)
   Genes: VSVS12_RS07935
   KEGG R04594

22. S-Adenosyl-L-methionine:uroporphyrin-III C-methyltransferase, EC 4.99.1.4
   2 H+ + Siroheme <-> Sirohydrochlorin + Fe2+  (cytosol)
   Genes: VSVS12_RS08150
   KEGG R02864

23. Fe(II):oxygen oxidoreductase, EC 1.16.3.1
   O2 + 4 H+ + 4 Fe2+ <-> 2 H2O + 4 fe3  (cytosol)
   Genes: VSVS12_RS09195
   KEGG R00078

24. protoheme ferro-lyase (protoporphyrin-forming), EC 4.99.1.1
   Protoporphyrin + Fe2+ <-> Heme + 2 H+  (cytosol)
   Genes: VSVS12_RS04740
   KEGG R00310

25. protoheme IX farnesyltransferase, EC 2.5.1.-
   H2O + Heme + Farnesyldiphosphate <-> PPi + H+ + hemeO  (cytosol)
   Genes: VSVS12_RS20645
   KEGG R07411

26. S-Adenosyl-L-methionine:uroporphyrin-III C-methyltransferase, EC 1.3.1.76
   NAD + Precorrin 2 -> NADH + 2 H+ + Sirohydrochlorin  (cytosol)
   KEGG R03947

Genes: VSVS12_RS14430, VSVS12_RS12920, VSVS12_RS00220, VSVS12_RS00225, VSVS12_RS18070, VSVS12_RS05345, VSVS12_RS04770, VSVS12_RS00625, VSVS12_RS07930, VSVS12_RS03560, VSVS12_RS18990, VSVS12_RS00585, VSVS12_RS20645, VSVS12_RS07935, VSVS12_RS01310, VSVS12_RS07925, VSVS12_RS09195, VSVS12_RS07920, VSVS12_RS08150, VSVS12_RS05005, VSVS12_RS04740